Path2Models BMID000000140226: Reactions with no subsystem (part 4 of 4)
Organism: Streptococcus sanguinis (strain SK36)
614 reactions and 373 genes.

464. UDP-N-acetyl-D-glucosamine:undecaprenyl-phosphate N-acetyl-D-glucosamine phosphotransferase, EC 2.7.8.33
   UDP-N-acetyl-alpha-D-glucosamine(2-) + ditrans,octacis-undecaprenyl phosphate ⇌ N-acetyl-D-glucosaminyldiphospho-ditrans,octacis-undecaprenol + UMP(2-)  (intracellular)
   Genes: MetaCyc_GHEN_1931_MONOMER

465. MNXR36198_i, EC 2.7.8.13
   UDP-N-acetylmuramoyl-L-alanyl-gamma-D-glutamyl-L-lysyl-D-alanyl-D-alanine(3-) + ditrans,octacis-undecaprenyl phosphate ⇌ undecaprenyldiphosphonato-N-acetylmuramoyl-L-alanyl-D-gamma-glutamyl-L-lysyl-D-alanyl-D-alanine + UMP(2-)  (intracellular)
   Genes: MetaCyc_GHEN_1844_MONOMER

466. RXN-14025
   UMP(2-) + H2O ⇌ uridine + phosphate  (intracellular)
   Genes: MetaCyc_GHEN_1213_MONOMER

467. MNXR62269_i, EC 2.7.8.-
   UDP-N-acetylmuramoyl-L-alanyl-D-glutamyl-6-carboxy-L-lysyl-D-alanyl-D-alanine + trans,octacis-decaprenyl phosphate ⇌ N-acetylmuramoyl-pentapeptide-diphospho-decaprenol + UMP(2-)  (intracellular)
   Genes: MetaCyc_GHEN_1844_MONOMER

468. MNXR62270_i, EC 2.4.1.227
   H(+) + N-acetylglucosamine--N-acetylmuramyl-(pentapeptide) pyrophosphoryl-decaprenol + UDP ⇌ N-acetylmuramoyl-pentapeptide-diphospho-decaprenol + UDP-N-acetyl-alpha-D-glucosamine(2-)  (intracellular)
   Genes: MetaCyc_GHEN_662_MONOMER

469. UDP-N-acetyl-D-mannosamine:N-acetyl-beta-D-glucosaminyldiphosphoundecaprenol beta-1,4-N-acetylmannosaminyltransferase, EC 2.4.1.187
   H(+) + UDP + N-acetyl-beta-D-mannosaminyl-(1->4)-N-acetyl-D-glucosaminyl undecaprenyl diphosphate ⇌ N-acetyl-D-glucosaminyldiphospho-ditrans,octacis-undecaprenol + UDP-N-acetyl-alpha-D-mannosamine  (intracellular)

470. MNXR62346_i, EC 3.5.1.104
   H2O + peptidoglycan ⇌ H(+) + a deacetylated peptidoglycan + acetate  (intracellular)
   Genes: MetaCyc_GHEN_955_MONOMER

471. MNXR62356_i, EC 3.4.16.-
   H(+) + a peptidoglycan tetramer with L,D cross-links (L-lys-D-Asn-L-Lys) + 4 D-alanine zwitterion + Undecaprenyl diphosphate ⇌ 2 a peptidoglycan dimer (tetrapeptide) + 3 H2O  (intracellular)

472. MNXR62357_i, EC 2.4.1.129
   H(+) + a peptidoglycan dimer (E. faeciums) + Undecaprenyl diphosphate ⇌ 2 N-acetylmuramoyl-L-alanyl-D-isoglutaminyl-N-(β-D-asparaginyl)-L-lysyl-D-alanyl-D-alanine-diphosphoundecaprenyl-N-acetylglucosamine  (intracellular)

473. MNXR63920_i, EC 2.4.1.129
   H(+) + a peptidoglycan dimer (meso-diaminopimelate containing) + Undecaprenyl diphosphate ⇌ 2 N-acetylmuramoyl-L-alanyl-D-glutamyl-meso-2,6-diaminopimelyl-D-alanyl-D-alanine-diphosphoundecaprenyl-N-acetylglucosamine  (intracellular)
   Genes: MetaCyc_GHEN_2179_MONOMER

474. MNXR62358_i, EC 3.4.16.4
   H(+) + a peptidoglycan with D,D cross-link (E. faecium) + 4 D-alanine zwitterion + Undecaprenyl diphosphate ⇌ 2 a peptidoglycan dimer (E. faeciums) + 3 H2O  (intracellular)
   Genes: MetaCyc_GHEN_751_MONOMER or MetaCyc_GHEN_1255_MONOMER or MetaCyc_GHEN_1341_MONOMER or MetaCyc_GHEN_1925_MONOMER or MetaCyc_GHEN_1985_MONOMER

475. MNXR62348_i, EC 3.4.16.4
   a peptidoglycan dimer (meso-diaminopimelate containing) + 2 H2O ⇌ a peptidoglycan with D,D cross-links (meso-diaminopimelate containing) + 2 D-alanine zwitterion + Undecaprenyl diphosphate  (intracellular)
   Genes: MetaCyc_GHEN_751_MONOMER or MetaCyc_GHEN_1255_MONOMER or MetaCyc_GHEN_1341_MONOMER or MetaCyc_GHEN_1925_MONOMER or MetaCyc_GHEN_1985_MONOMER

476. MNXR19855_i, EC 3.4.17.13
   D-alanine zwitterion + N-Acetyl-D-glucosaminyl-N-acetylmuramoyl-L-Ala-D-glutamyl-6-carboxy-L-lysine ⇌ N-Acetyl-D-glucosaminyl-N-acetylmuramoyl-L-Ala-D-glutamyl-6-carboxy-L-lysyl-D-alanine + H2O  (intracellular)
   Genes: MetaCyc_GHEN_2302_MONOMER

477. MNXR26737_i, EC 3.4.17.13
   H2O + L-alanyl-gamma-D-glutamyl-meso-diaminopimelate-D-alanine ⇌ L-alanyl-gamma-D-glutamyl-meso-diaminopimelate + D-alanine zwitterion  (intracellular)
   Genes: MetaCyc_GHEN_2302_MONOMER

478. MNXR35070_i, EC 3.4.17.14
   D-alanine zwitterion + UDP-N-acetylmuramoyl-L-alanyl-γ-D-glutamyl-L-lysyl-D-alanine ⇌ UDP-N-acetylmuramoyl-L-alanyl-gamma-D-glutamyl-L-lysyl-D-alanyl-D-alanine(3-) + H2O  (intracellular)

479. MNXR26369_i, EC 6.3.2.10
   H(+) + UDP-N-acetylmuramoyl-L-alanyl-gamma-D-glutamyl-L-lysyl-D-alanyl-D-alanine(3-) + ADP + phosphate ⇌ ATP + D-alanyl-D-alanine + UDP-N-acetylmuramoyl-L-alanyl-D-gamma-glutamyl-L-lysine(3-)  (intracellular)
   Genes: MetaCyc_GHEN_700_MONOMER

480. MNXR62278_i, EC 3.4.16.4
   H(+) + a peptidoglycan with D,D cross-link (S. aureus) + 4 D-alanine zwitterion + Undecaprenyl diphosphate ⇌ 2 a peptidoglycan dimer (S. aureus) + 3 H2O  (intracellular)
   Genes: MetaCyc_GHEN_751_MONOMER or MetaCyc_GHEN_1255_MONOMER or MetaCyc_GHEN_1341_MONOMER or MetaCyc_GHEN_1925_MONOMER or MetaCyc_GHEN_1985_MONOMER

481. MNXR19851_i, EC 3.4.16.4
   D-alanine zwitterion + a N-acetylglucosamine--N-acetylmuramyl-(tetrapeptide) pyrophosphoryl-undecaprenol ⇌ a lipid II + H2O  (intracellular)
   Genes: MetaCyc_GHEN_751_MONOMER or MetaCyc_GHEN_1255_MONOMER or MetaCyc_GHEN_1341_MONOMER or MetaCyc_GHEN_1925_MONOMER or MetaCyc_GHEN_1985_MONOMER

482. MNXR21182_i
   4 H2O + 2 a peptidoglycan dimer (mycobacteria) ⇌ H(+) + a peptidoglycan with D,D cross-links (mycobacteria) + 4 D-alanine zwitterion + ω, mono-trans,octa-cis-decaprenyl diphosphate  (intracellular)

483. MNXR21372_i, EC 2.4.1.-
   H(+) + ω, mono-trans,octa-cis-decaprenyl diphosphate + a peptidoglycan dimer (mycobacteria) ⇌ 2 N-acetylglucosamine--N-acetylmuramyl-(pentapeptide) pyrophosphoryl-decaprenol  (intracellular)

484. MNXR21181_i
   4 H2O + 2 a peptidoglycan dimer (mycobacteria) ⇌ H(+) + a peptidoglycan with L,D cross-links (mycobacteria) + 4 D-alanine zwitterion + ω, mono-trans,octa-cis-decaprenyl diphosphate  (intracellular)

485. MNXR61854_i, EC 4.1.3.3
   pyruvate + N-acetyl-alpha-D-mannosamine ⇌ N-acetylneuraminate  (intracellular)
   Genes: MetaCyc_GHEN_95_MONOMER

486. MNXR62758_i, EC 2.7.7.63
   AMP + a [glycine-cleavage complex H protein] N6-lipoyl-L-lysine ⇌ an apo glycine-cleavage complex H protein + lipoyl-AMP(1-)  (intracellular)
   Genes: MetaCyc_GHEN_1152_MONOMER

487. MNXR63595_i, EC 2.7.7.63
   AMP + a [lipoyl-carrier protein] N6-lipoyl-L-lysine ⇌ lipoyl-AMP(1-) + lipoylprotein  (intracellular)
   Genes: MetaCyc_GHEN_1152_MONOMER

488. MNXR62751_i, EC 3.5.1.-
   H2O + a [lipoyl-carrier protein] N6-lipoyl-L-lysine ⇌ lipoate + lipoylprotein  (intracellular)

489. MNXR62752_i, EC 2.3.1.200
   a [lipoyl-carrier protein] N6-lipoyl-L-lysine + glycine cleavage system lipoyl carrier ⇌ a [glycine-cleavage complex H protein] N6-lipoyl-L-lysine + lipoylprotein  (intracellular)

490. MNXR24137_i, EC 3.2.2.27
   uracil + an AP(apurinic or apyrimidinic) site created by glycosylic bond cleavage ⇌ a DNA with uracil  (intracellular)
   Genes: MetaCyc_GHEN_1216_MONOMER or MetaCyc_GHEN_1259_MONOMER

491. MNXR62085_i, EC 2.4.2.29
   H(+) + queuine + a guanine34 in tRNA ⇌ guanine + queuosine at position 34 of a tRNA  (intracellular)
   Genes: MetaCyc_GHEN_118_MONOMER

492. MNXR49556_i
   an epoxyqueuosine34 in tRNA ⇌ queuosine at position 34 of a tRNA  (intracellular)
   Genes: MetaCyc_GHEN_524_MONOMER

493. MNXR21031_i
   (5-hydroxyindol-3-yl)acetaldehyde + L-cysteine zwitterion ⇌ 5-hydroxyindole thiazolidine carboxylate + H2O  (intracellular)

494. citrate hydroxymutase, EC 4.2.1.3
   isocitrate(3-) ⇌ citrate  (intracellular)
   Genes: SSA_0702

495. 3-isopropylmalate dehydratase, EC 4.2.1.33
   (2S)-2-isopropylmalate(2-) ⇌ (2R,3S)-3-isopropylmalate(2-)  (intracellular)
   Genes: SSA_0980 or SSA_0981 or MetaCyc_GHEN_969_MONOMER or MetaCyc_GHEN_970_MONOMER

496. MNXR62631_i, EC 3.1.1.3
   H2O + a dietary all-trans-retinyl ester ⇌ oleate + all-trans-retinol  (intracellular)
   Genes: MetaCyc_GHEN_2115_MONOMER

497. MNXR20373_i, EC 2.7.1.6
   H(+) + alpha-D-galactose 1-phosphate(2-) + ADP ⇌ ATP + alpha-D-galactose  (intracellular)
   Genes: MetaCyc_GHEN_996_MONOMER

498. MNXR21524_i, EC 3.2.1.22
   stachyose + H2O ⇌ alpha-D-galactose + raffinose  (intracellular)
   Genes: MetaCyc_GHEN_440_MONOMER or MetaCyc_GHEN_990_MONOMER

499. MNXR20123_i, EC 3.2.1.22
   H2O + beta-melibiose ⇌ beta-D-glucose + alpha-D-galactose  (intracellular)
   Genes: MetaCyc_GHEN_440_MONOMER or MetaCyc_GHEN_990_MONOMER

500. MNXR24841_i, EC 3.2.1.93
   H2O + alpha,alpha-trehalose 6-phosphate(2-) ⇌ beta-D-glucose + beta-D-glucose 6-phosphate(2-)  (intracellular)
   Genes: MetaCyc_GHEN_1712_MONOMER

501. MNXR63104_i, EC 3.2.1.21
   H2O + neolinustatin ⇌ beta-D-glucose + lotaustralin  (intracellular)
   Genes: MetaCyc_GHEN_1130_MONOMER

502. MNXR49061_i, EC 3.2.1.21
   beta-D-glucose + a non glucosylated glucose acceptor ⇌ beta-D-glucoside + H2O  (intracellular)
   Genes: MetaCyc_GHEN_1130_MONOMER

503. cellobiose glucohydrolase, EC 3.2.1.108, 3.2.1.21, 3.2.1.74
   2 beta-D-glucose ⇌ beta-cellobiose + H2O  (intracellular)
   Genes: MetaCyc_GHEN_1130_MONOMER

504. MNXR63103_i, EC 3.2.1.21
   H2O + linustatin ⇌ beta-D-glucose + linamarin  (intracellular)
   Genes: MetaCyc_GHEN_1130_MONOMER

505. MNXR23025_i, EC 3.2.1.21
   H2O + cis-beta-D-glucosyl-2-hydroxycinnamate ⇌ beta-D-glucose + cis-2-coumarate  (intracellular)
   Genes: MetaCyc_GHEN_1130_MONOMER

506. MNXR63102_i, EC 3.2.1.21
   H2O + (R)-4-hydroxymandelonitrile beta-D-glucoside ⇌ beta-D-glucose + hydrogen cyanide + 4-hydroxybenzaldehyde  (intracellular)
   Genes: MetaCyc_GHEN_1130_MONOMER

507. MNXR61839_i, EC 3.2.1.86
   H2O + 6-phosphonato-beta-D-glucosyl-(1->4)-D-glucose(2-) ⇌ beta-D-glucose + beta-D-glucose 6-phosphate(2-)  (intracellular)
   Genes: MetaCyc_GHEN_406_MONOMER or MetaCyc_GHEN_418_MONOMER

508. 3-Ketolactose galactohydrolase, EC 3.2.1.23
   H2O + 3'-ketolactose ⇌ beta-D-glucose + 3-keto-beta-D-galactose  (intracellular)
   Genes: MetaCyc_GHEN_72_MONOMER or MetaCyc_GHEN_301_MONOMER

509. MNXR61892_i, EC 3.2.1.108, 3.2.1.23
   H2O + alpha-lactose ⇌ beta-D-glucose + beta-D-galactose  (intracellular)
   Genes: MetaCyc_GHEN_72_MONOMER or MetaCyc_GHEN_301_MONOMER

510. MNXR22118_i, EC 3.2.1.23
   2 H2O + XLLG xyloglucan oligosaccharide ⇌ 2 beta-D-galactose + XXXG xyloglucan oligosaccharide  (intracellular)
   Genes: MetaCyc_GHEN_72_MONOMER or MetaCyc_GHEN_301_MONOMER

511. MNXR22117_i, EC 3.2.1.23
   H2O + XLXG xyloglucan oligosaccharide ⇌ beta-D-galactose + XXXG xyloglucan oligosaccharide  (intracellular)
   Genes: MetaCyc_GHEN_72_MONOMER or MetaCyc_GHEN_301_MONOMER

512. MNXR22116_i, EC 3.2.1.23
   H2O + XXLG xyloglucan oligosaccharide ⇌ beta-D-galactose + XXXG xyloglucan oligosaccharide  (intracellular)
   Genes: MetaCyc_GHEN_72_MONOMER or MetaCyc_GHEN_301_MONOMER

513. MNXR61701_i, EC 3.2.1.23
   H2O + a beta-D-galactoside ⇌ beta-D-galactose + a non galactosylated galactose acceptor  (intracellular)
   Genes: MetaCyc_GHEN_72_MONOMER or MetaCyc_GHEN_301_MONOMER

514. MNXR8754_i, EC 5.1.3.3, 5.1.3.-
   beta-D-galactose ⇌ alpha-D-galactose  (intracellular)
   Genes: MetaCyc_GHEN_79_MONOMER

515. MNXR62547_i, EC 3.2.1.22
   A + alpha-D-galactose ⇌ H2O + alpha-D-galactoside  (intracellular)
   Genes: MetaCyc_GHEN_440_MONOMER or MetaCyc_GHEN_990_MONOMER

516. MNXR19759_i, EC 3.2.1.26
   beta-D-fructofuranose + beta-D-glucose 6-phosphate(2-) ⇌ sucrose 6(F)-phosphate(2-) + H2O  (intracellular)
   Genes: MetaCyc_GHEN_474_MONOMER

517. MNXR63976_i, EC 3.2.1.86
   H2O + methyl β-D-glucoside 6-phosphate ⇌ methanol + beta-D-glucose 6-phosphate(2-)  (intracellular)
   Genes: MetaCyc_GHEN_406_MONOMER or MetaCyc_GHEN_418_MONOMER

518. MNXR24206_i, EC 2.7.7.-
   an insertion sequence element IS30 ⇌ an insertion sequence IS30 with integrated transposon  (intracellular)
   Genes: MetaCyc_GHEN_737_MONOMER or MetaCyc_GHEN_1449_MONOMER or MetaCyc_GHEN_1450_MONOMER or MetaCyc_GHEN_1451_MONOMER or MetaCyc_GHEN_2003_MONOMER

519. MNXR62102_i, EC 2.5.1.17
   ATP + cob(I)yrinate a,c-diamide ⇌ adenosylcob(III)yrinate a,c-diamide + triphosphate(4-)  (intracellular)
   Genes: MetaCyc_GHEN_501_MONOMER or MetaCyc_GHEN_531_MONOMER

520. MNXR61793_i, EC 3.4.22.40
   H2O + bleomycin ⇌ a deamido-bleomycin  (intracellular)
   Genes: MetaCyc_GHEN_1835_MONOMER

521. MNXR20567_i, EC 2.7.1.59
   H(+) + N-acetyl-D-glucosamine 6-phosphate + ADP ⇌ N-acetyl-beta-D-glucosamine + ATP  (intracellular)
   Genes: MetaCyc_GHEN_1075_MONOMER

522. MNXR63890_i, EC 3.2.1.52
   N-acetyl-beta-D-glucosamine + 1,6-anhydro-N-acetyl-beta-muramate ⇌ N-acetyl-β-D-glucosamine(anhydrous)-N-acetylmuramate + H2O  (intracellular)
   Genes: MetaCyc_GHEN_1051_MONOMER or MetaCyc_GHEN_1125_MONOMER

523. MNXR24228_i, EC 3.5.1.28
   GlcNAc-1,6-anhMurNAc-L-Ala-γ-D-Glu-DAP-D-Ala + H2O ⇌ N-acetyl-β-D-glucosamine(anhydrous)-N-acetylmuramate + L-alanyl-gamma-D-glutamyl-meso-diaminopimelate-D-alanine  (intracellular)
   Genes: MetaCyc_GHEN_1080_MONOMER or MetaCyc_GHEN_1496_MONOMER

524. MNXR62026_i, EC 2.1.2.9
   (6S)-5,6,7,8-tetrahydrofolate + N-formylmethionyl-tRNA(fMet) ⇌ 10-formyltetrahydrofolate(2-) + L-methionyl-tRNA(fMet)  (intracellular)
   Genes: MetaCyc_GHEN_1822_MONOMER

525. MNXR37344_i, EC 3.1.3.25
   H2O + myo-inositol monophosphate ⇌ myo-inositol + phosphate  (intracellular)
   Genes: MetaCyc_GHEN_933_MONOMER

526. MNXR58022_i, EC 3.1.3.25
   H2O + 1D-myo-inositol 6-phosphate(2-) ⇌ myo-inositol + phosphate  (intracellular)

527. MNXR62244_i, EC 3.1.3.25
   myo-inositol + phosphate ⇌ 1D-myo-inositol (5)-monophosphate + H2O  (intracellular)

528. MNXR63326_i
   H2O + 1D-myo-inositol (2) monophosphate ⇌ myo-inositol + phosphate  (intracellular)

529. MNXR63492_i, EC 2.4.1.-
   myo-inositol + D-galactosylononitol ⇌ 1D-4-O-methyl-myo-inositol + galactinol  (intracellular)
   Genes: MetaCyc_GHEN_2190_MONOMER

530. MNXR20475_i, EC 2.7.1.95
   H(+) + a kanamycin-3-phosphate + ADP ⇌ kanamycins + ATP  (intracellular)
   Genes: MetaCyc_GHEN_1791_MONOMER

531. MNXR61838_i, EC 5.99.1.3
   ATP + double-stranded DNA ⇌ a negatively supercoiled DNA + ADP + phosphate  (intracellular)
   Genes: MetaCyc_GHEN_876_MONOMER or MetaCyc_GHEN_1197_MONOMER

532. MNXR20040_i, EC 5.99.1.2
   a negatively supercoiled DNA ⇌ a relaxed DNA  (intracellular)
   Genes: MetaCyc_GHEN_1206_MONOMER or MetaCyc_GHEN_1211_MONOMER or MetaCyc_GHEN_1162_MONOMER

533. MNXR24216_i, EC 3.2.2.20
   3-methyladenine + a DNA containing a purinic site ⇌ a DNA with alkylated adenine + H2O  (intracellular)
   Genes: MetaCyc_GHEN_2103_MONOMER or MetaCyc_GHEN_2220_MONOMER

534. MNXR56429_i, EC 3.1.3.3
   H(+) + serine zwitterion + phosphate ⇌ H(+) + O-phosphonatooxyserine(2-) + H2O  (intracellular)
   Genes: MetaCyc_GHEN_880_MONOMER

535. MNXR55552_i, EC 2.7.6.5
   H(+) + guanosine 3',5'-bis(diphosphate) + AMP ⇌ ATP + GDP(2-)  (intracellular)
   Genes: MetaCyc_GHEN_280_MONOMER or MetaCyc_GHEN_1187_MONOMER or MetaCyc_GHEN_1756_MONOMER

536. MNXR63988_i, EC 1.17.4.-
   H2O + dGDP + an oxidized NrdH glutaredoxin-like protein ⇌ GDP(2-) + a reduced NrdH glutaredoxin-like protein  (intracellular)

537. MNXR63987_i, EC 1.17.4.-
   H2O + dADP + an oxidized NrdH glutaredoxin-like protein ⇌ ADP + a reduced NrdH glutaredoxin-like protein  (intracellular)

538. MNXR62119_i, EC 1.17.4.-
   CDP + an oxidized NrdH glutaredoxin-like protein ⇌ H2O + dCDP + a reduced NrdH glutaredoxin-like protein  (intracellular)

539. MNXR63986_i, EC 1.17.4.-
   UDP + a reduced NrdH glutaredoxin-like protein ⇌ H2O + dUDP + an oxidized NrdH glutaredoxin-like protein  (intracellular)

540. MNXR61591_i, EC 2.4.1.83
   H(+) + a dolichyl phosphate + GDP-alpha-D-mannose ⇌ GDP(2-) + a dolichyl β-D-mannosyl phosphate  (intracellular)
   Genes: MetaCyc_GHEN_446_MONOMER

541. RXN-14006
   S-methyl-5-thio-D-ribulose 1-phosphate(2-) ⇌ 1-methylthio-xylulose 5-phosphate: C6H11O7PS  (intracellular)

542. MNXR61487_i, EC 2.1.1.63
   a DNA containing 6-O-methylguanine + peptidyl-cysteine ⇌ DNA (without 6-O-methylguanine) + a protein-S-methyl-L-cysteine  (intracellular)
   Genes: MetaCyc_GHEN_1550_MONOMER or MetaCyc_GHEN_1733_MONOMER

543. MNXR61974_i, EC 2.5.1.18
   H(+) + 2,4-dinitrophenyl-S-glutathione + Cl(-) ⇌ 1-chloro-2,4-dinitrobenzene + glutathione  (intracellular)
   Genes: MetaCyc_GHEN_1392_MONOMER

544. MNXR63158_i, EC 2.5.1.18
   glutathione + 4-hydroxynon-2-enal ⇌ 4-hydroxy-2-nonenal-glutathione conjugate  (intracellular)
   Genes: MetaCyc_GHEN_1392_MONOMER

545. MNXR20437_i, EC 2.5.1.18
   glutathione + RX ⇌ HX + a glutathione-toxin conjugate  (intracellular)
   Genes: MetaCyc_GHEN_1392_MONOMER

546. MNXR64193_i, EC 2.7.8.-
   H(+) + 6-O-(1-glycerylphosphonato)-N-acetyl-beta-D-mannosaminyl-(1->4)-N-acetyl-beta-D-glucosaminyl undecaprenyl diphosphate + CMP ⇌ N-acetyl-beta-D-mannosaminyl-(1->4)-N-acetyl-D-glucosaminyl undecaprenyl diphosphate + CDP-glycerol(2-)  (intracellular)

547. MNXR24798_i, EC 2.7.8.12
   a prenyl-P-P-GlcNAc-ManNAc-P-Gro-(P-Gro)n + CDP-glycerol(2-) ⇌ a prenyl-P-P-GlcNAc-ManNAc-P-Gro-(P-Gro)n + CMP  (intracellular)

548. MNXR64194_i, EC 2.4.1.52
   a prenyl-P-P-GlcNAc-ManNAc-P-Gro-(P-Gro)m-(Glc)n + UDP ⇌ a prenyl-P-P-GlcNAc-ManNAc-P-Gro-(P-Gro)n + UDP-D-glucose(2-)  (intracellular)
   Genes: MetaCyc_GHEN_837_MONOMER or MetaCyc_GHEN_1010_MONOMER

549. MNXR61542_i, EC 2.4.1.157
   H(+) + a 3-D-glucosyl-1,2-diacylglycerol + UDP ⇌ UDP-D-glucose(2-) + 1,2-diacyl-sn-glycerol  (intracellular)
   Genes: MetaCyc_GHEN_1542_MONOMER

550. MNXR61900_i, EC 2.4.1.80
   H(+) + UDP + D-glucosyl-N-acylsphingosine ⇌ N-acylsphingosine + UDP-D-glucose(2-)  (intracellular)
   Genes: MetaCyc_GHEN_1300_MONOMER

551. MNXR63387_i, EC 2.4.1.80
   H(+) + UDP + D-glucosyl-N-acylsphingosine ⇌ UDP-D-glucose(2-) + a plant ceramide (I)  (intracellular)
   Genes: MetaCyc_GHEN_1300_MONOMER

552. MNXR61582_i, EC 2.4.1.52
   H(+) + UDP + O-alpha-D-glucosyl poly(glycerol phosphate) polymer ⇌ UDP-D-glucose(2-) + poly(glycerol phosphate)  (intracellular)
   Genes: MetaCyc_GHEN_837_MONOMER or MetaCyc_GHEN_1010_MONOMER

553. MNXR61658_i, EC 3.1.26.8
   5S rRNA precursor + 2 H2O ⇌ a mature 5S-rRNA + 2 oligonucleotide  (intracellular)
   Genes: MetaCyc_GHEN_2095_MONOMER

554. RXN-14026
   CMP + H2O ⇌ cytidine + phosphate  (intracellular)
   Genes: MetaCyc_GHEN_1213_MONOMER

555. MNXR20028_i, EC 4.2.99.18
   a 3'-terminal unsaturated sugar + a 5'-phosphopolynucleotide ⇌ a DNA containing abasic site  (intracellular)
   Genes: MetaCyc_GHEN_1673_MONOMER

556. MNXR24138_i, EC 4.2.99.18
   a DNA containing a apyrimidinic site ⇌ a damaged DNA pyrimidine  (intracellular)
   Genes: MetaCyc_GHEN_1673_MONOMER

557. MNXR9194_i, EC 5.4.99.29
   a 23S rRNA pseudouridine746 ⇌ a 23S rRNA uridine746  (intracellular)
   Genes: MetaCyc_GHEN_1185_MONOMER

558. MNXR62415_i, EC 3.2.1.52
   H2O + an N-acetyl-D-galactosalaminyl-[glycoprotein] ⇌ Polysaccharide + N-acetyl-beta-D-galactosamine  (intracellular)
   Genes: MetaCyc_GHEN_1051_MONOMER or MetaCyc_GHEN_1125_MONOMER

559. 4-hydroxy-3-methoxycinnamoyl-sugar hydrolase, EC 3.1.1.73
   2 H(+) + Polysaccharide + ferulate ⇌ feruloyl-polysaccharide + H2O  (intracellular)

560. MNXR62645_i, EC 3.2.1.52
   H2O + beta-D-GlcpNAc-(1->4)-beta-D-GlcpNAc-(1->4)-beta-D-GlcpNAc ⇌ N-acetyl-D-glucosamine + N,N'-diacetylchitobiose  (intracellular)
   Genes: MetaCyc_GHEN_1051_MONOMER or MetaCyc_GHEN_1125_MONOMER

561. MNXR61712_i, EC 3.2.1.52
   an N-acetyl-β-D-hexosaminide + H2O ⇌ an N-acetyl-β-D-hexosamine + A  (intracellular)
   Genes: MetaCyc_GHEN_1051_MONOMER or MetaCyc_GHEN_1125_MONOMER

562. MNXR5721_i, EC 2.7.1.53
   H(+) + L-xylulose 5-phosphate(2-) + ADP ⇌ L-xylulose + ATP  (intracellular)
   Genes: MetaCyc_GHEN_2053_MONOMER

563. MNXR19936_i, EC 3.4.24.13
   fragments of immunoglobulin IgA1 ⇌ an immunoglobulin IgA1  (intracellular)
   Genes: MetaCyc_GHEN_1090_MONOMER

564. MNXR61623_i, EC 2.8.3.9
   acetoacetate + butanoyl-CoA ⇌ butyrate + acetoacetyl-CoA  (intracellular)

565. MNXR10776_i, EC 3.1.1.13, 3.1.1.2, 3.1.1.3
   H(+) + butyrate + 1,2-dibutyrin ⇌ tributyrin + H2O  (intracellular)

566. MNXR61719_i, EC 3.2.1.65
   fructan + H2O ⇌ a fructooligosaccharide  (intracellular)
   Genes: MetaCyc_GHEN_1994_MONOMER

567. MNXR9339_i, EC 3.1.3.73
   H2O + adenosylcobalamin 5'-phosphate ⇌ adenosylcobalamin + phosphate  (intracellular)
   Genes: MetaCyc_GHEN_510_MONOMER

568. MNXR11325_i, EC 2.7.8.26
   H(+) + GMP(3-) + adenosylcobalamin 5'-phosphate ⇌ adenosylcobinamide-GDP + alpha-ribazole 5'-phosphate(2-)  (intracellular)
   Genes: MetaCyc_GHEN_509_MONOMER

569. MNXR61609_i, EC 2.7.1.156
   H(+) + a purine diphosphate + adenosylcobinamide phosphate(1-) ⇌ a purine triphosphate + adenosylcobinamide  (intracellular)
   Genes: MetaCyc_GHEN_508_MONOMER

570. MNXR61842_i, EC 6.3.1.10
   H(+) + adenosylcobinamide + ADP + phosphate ⇌ 1-amino-propan-2-ol + ATP + adenosylcobyrate  (intracellular)
   Genes: MetaCyc_GHEN_483_MONOMER

571. MNXR24139_i, EC 3.2.2.23
   an AP(apurinic or apyrimidinic) site created by glycosylic bond cleavage ⇌ a damaged DNA (purine or pyrimidine)  (intracellular)
   Genes: MetaCyc_GHEN_1574_MONOMER

572. MNXR48354_i, EC 5.4.99.12
   a tRNA pseudouridine38-40 ⇌ a tRNA uridine38-40  (intracellular)
   Genes: MetaCyc_GHEN_1974_MONOMER

573. MNXR49579_i, EC 3.2.1.-
   H2O + xyloglucan ⇌ a xyloglucan cellotetraose  (intracellular)

574. MNXR49336_i, EC 5.2.1.8
   peptidylproline (ω = 180) ⇌ peptidylproline (ω = 0)  (intracellular)
   Genes: MetaCyc_GHEN_757_MONOMER or MetaCyc_GHEN_1596_MONOMER or MetaCyc_GHEN_1815_MONOMER or MetaCyc_GHEN_1970_MONOMER

575. MNXR20037_i, EC 5.3.3.14
   a cis-Δ3-decenoyl-[acp] ⇌ a trans-Δ2-decenoyl-[acp]  (intracellular)

576. MNXR22956_i, EC 4.2.1.17
   a cis-2-enoyl-CoA + H2O ⇌ a (3R)-3-hydroxyacyl-CoA  (intracellular)
   Genes: MetaCyc_GHEN_1911_MONOMER

577. beta-Lactamhydrolase, EC 3.5.2.6
   beta-lactam + H2O ⇌ a substituted β-amino acid  (intracellular)
   Genes: MetaCyc_GHEN_1338_MONOMER or MetaCyc_GHEN_1453_MONOMER

578. MNXR21330_i, EC 4.2.1.17
   H2O + 4-coumaroyl-CoA ⇌ 3-(4-hydroxyphenyl)-3-hydroxy-propionyl-CoA  (intracellular)
   Genes: MetaCyc_GHEN_1911_MONOMER

579. MNXR19728_i, EC 3.2.1.1, 3.2.1.133, 3.2.1.135, 3.2.1.54
   H2O + pullulans ⇌ panose  (intracellular)
   Genes: MetaCyc_GHEN_1429_MONOMER

580. MNXR63859_i, EC 3.1.11.5
   double-stranded DNA ⇌ a 5'-phosphooligonucleotide  (intracellular)
   Genes: MetaCyc_GHEN_375_MONOMER

581. MNXR61653_i, EC 3.1.26.11
   H2O + a tRNA precursor ⇌ mature tRNA + a single-stranded oligoribonucleotide  (intracellular)
   Genes: MetaCyc_GHEN_1402_MONOMER

582. MNXR2316_i, EC 6.3.3.2
   (6R)-5,10-methenyltetrahydrofolate + ADP + phosphate ⇌ (6S)-5-formyltetrahydrofolate(2-) + ATP  (intracellular)

583. MNXR62124_i
   (S)-4,5-dihydroxypentane-2,3-dione ⇌ (2R,4S)-2-methyl-2,4-dihydroxydihydrofuran-3-one  (intracellular)

584. MNXR62125_i
   H2O + (2R,4S)-2-methyl-2,4-dihydroxydihydrofuran-3-one ⇌ (2R,4S)-2-methyltetrahydrofuran-2,3,3,4-tetrol  (intracellular)

585. MNXR36979_i, EC 5.1.3.9
   N-acyl-D-glucosamine 6-phosphate ⇌ an N-acyl-D-mannosamine 6-phosphate  (intracellular)
   Genes: MetaCyc_GHEN_88_MONOMER

586. MNXR20574_i, EC 2.7.1.60
   H(+) + ADP + an N-acyl-D-mannosamine 6-phosphate ⇌ ATP + an N-acyl-D-mannosamine  (intracellular)
   Genes: MetaCyc_GHEN_96_MONOMER

587. MNXR20666_i, EC 3.1.3.48
   H2O + a protein-L-tyrosine phosphate ⇌ a [protein]-L-tyrosine + phosphate  (intracellular)
   Genes: MetaCyc_GHEN_2194_MONOMER or MetaCyc_GHEN_82_MONOMER

588. MNXR19655_i, EC 3.1.22.4
   DNA combined with exogenous DNA to form a recombinational junction ⇌ resolution of recombinational junction formation of two intact strands  (intracellular)
   Genes: MetaCyc_GHEN_80_MONOMER

589. MNXR20792_i
   (S)-4,5-dihydroxypentane-2,3-dione ⇌ (2S,4S)-2-methyl-2,4-dihydroxydihydrofuran-3-one  (intracellular)

590. MNXR20794_i
   H2O + (2S,4S)-2-methyl-2,4-dihydroxydihydrofuran-3-one ⇌ (2S,4S)-2-methyl-2,3,3,4-tetrahydroxytetrahydrofuran  (intracellular)

591. MNXR63002_i
   2-Hydroxy-2,4-pentadienoate ⇌ (3Z)-2-oxopent-3-enoate  (intracellular)

592. MNXR61727_i, EC 3.2.1.8
   H2O + a (1→4)-β-D-xylan ⇌ xylotetraose  (intracellular)
   Genes: MetaCyc_GHEN_1029_MONOMER

593. MNXR61705_i, EC 3.2.1.37
   H2O + xylotetraose ⇌ beta-D-xylose  (intracellular)

594. MNXR63871_i
   ADP + single-stranded DNA + phosphate ⇌ a supercoiled duplex DNA + ATP  (intracellular)
   Genes: MetaCyc_GHEN_564_MONOMER or MetaCyc_GHEN_851_MONOMER or MetaCyc_GHEN_2318_MONOMER

595. MNXR24096_i, EC 1.14.13.105
   H(+) + 3-isopropenyl-6-oxoheptanoate ⇌ 7-hydroxy-4-isopropenyl-7-methyloxepan-2-one  (intracellular)

596. MNXR23438_i
   H2O + 7H-purine ⇌ 2 H(+) + 8-hydroxypurine  (intracellular)

597. MNXR23439_i
   H2O + 8-hydroxypurine ⇌ 6,8-dihydroxypurine  (intracellular)

598. MNXR23436_i
   H2O + hypoxanthine ⇌ 6,8-dihydroxypurine  (intracellular)

599. MNXR63612_i
   H2O + 6,8-dihydroxypurine ⇌ 4 H(+) + urate  (intracellular)

600. MNXR24194_i, EC 5.99.1.-
   a DNA segment ⇌ a DNA segment in reverse orientation  (intracellular)
   Genes: MetaCyc_GHEN_2006_MONOMER or MetaCyc_GHEN_2212_MONOMER or MetaCyc_GHEN_2261_MONOMER

601. MNXR61823_i, EC 3.7.1.8
   H(+) + benzoate + 2-Hydroxy-2,4-pentadienoate ⇌ 2,6-dioxo-6-phenylhexa-3-enoate + H2O  (intracellular)
   Genes: MetaCyc_GHEN_912_MONOMER

602. MNXR61873_i, EC 3.1.1.29
   H2O + N-substituted aminoacyl-tRNA ⇌ an N-substituted amino acid + polynucleotide  (intracellular)
   Genes: MetaCyc_GHEN_6_MONOMER

603. MNXR9193_i, EC 5.4.99.28
   a tRNA pseudouridine32 ⇌ a tRNA uridine32  (intracellular)
   Genes: MetaCyc_GHEN_1056_MONOMER or MetaCyc_GHEN_2180_MONOMER

604. MNXR9197_i, EC 5.4.99.20
   a 23S rRNA pseudouridine2457 ⇌ a 23S rRNA uridine2457  (intracellular)
   Genes: MetaCyc_GHEN_1056_MONOMER or MetaCyc_GHEN_1185_MONOMER or MetaCyc_GHEN_2180_MONOMER

605. MNXR9199_i, EC 5.4.99.22
   a pseudouridine2605 in 23S rRNA ⇌ a 23S rRNA uridine2605  (intracellular)
   Genes: MetaCyc_GHEN_1056_MONOMER or MetaCyc_GHEN_1185_MONOMER or MetaCyc_GHEN_2180_MONOMER

606. MNXR21745_i, EC 5.4.99.24
   a 23S rRNA pseudouridine955/2504/2580 ⇌ a 23S rRNA uridine955/2504/2580  (intracellular)
   Genes: MetaCyc_GHEN_1056_MONOMER or MetaCyc_GHEN_1185_MONOMER or MetaCyc_GHEN_2180_MONOMER

607. MNXR63873_i, EC 2.7.7.-
   single-stranded DNA ⇌ a short RNA Segment  (intracellular)
   Genes: MetaCyc_GHEN_824_MONOMER

608. MNXR9198_i, EC 5.4.99.21
   a 23S rRNA pseudouridine2604 ⇌ a uridine2604 in 23S rRNA  (intracellular)
   Genes: MetaCyc_GHEN_1056_MONOMER or MetaCyc_GHEN_1185_MONOMER or MetaCyc_GHEN_2180_MONOMER

609. MNXR21744_i, EC 5.4.99.23
   a 23S rRNA pseudouridine1911/1915/1917 ⇌ a 23S rRNA uridine1911/1915/1917  (intracellular)
   Genes: MetaCyc_GHEN_1056_MONOMER or MetaCyc_GHEN_1185_MONOMER or MetaCyc_GHEN_2180_MONOMER

610. BIOMASS_REACTION
   glycine + L-tyrosine zwitterion + L-aspartate(1-) + L-lysinium(1+) + L-threonine zwitterion + L-isoleucine zwitterion + L-leucine zwitterion + L-valine zwitterion + L-argininium(1+) + L-asparagine zwitterion + glutamate(1-) + L-glutamine zwitterion + L-proline + L-histidine zwitterion + L-alanine zwitterion + L-serine + L-cysteine zwitterion + L-methionine zwitterion + L-phenylalanine + L-tryptophan zwitterion + AMP + GMP(3-) + CMP + UMP(2-) + dAMP + dGMP(2-) + dCMP(2-) + dTMP + glycogen + ATP → ADP + phosphate + biomass  (biomass)

611. MNXR19827_i, EC 3.4.11.-, 3.4.11.2, 3.4.21.-
   polypeptide ⇌ 2 polypeptide  (intracellular)
   Genes: MetaCyc_GHEN_982_MONOMER or MetaCyc_GHEN_2264_MONOMER

612. Phosphoprotein phosphohydrolase, EC 3.1.3.16
   H2O + a phosphoprotein ⇌ protein polypeptide chain + phosphate  (intracellular)
   Genes: MetaCyc_GHEN_689_MONOMER or MetaCyc_GHEN_1820_MONOMER

613. ATP:protein phosphotransferase, EC 2.7.1.13, 2.7.11.1, 2.7.11.10, 2.7.11.11, 2.7.11.12, 2.7.11.13, 2.7.11.17, 2.7.11.21, 2.7.11.22, 2.7.11.24, 2.7.11.25, 2.7.11.30, 2.7.11.8, 2.7.11.9, 2.7.12.1, 2.7.12.2
   ATP + protein polypeptide chain ⇌ a phosphoprotein + ADP  (intracellular)
   Genes: MetaCyc_GHEN_1516_MONOMER or MetaCyc_GHEN_1819_MONOMER

614. MNXR63848_i, EC 3.2.1.26
   H2O + beta-D-fructofuranoside ⇌ beta-D-fructofuranose + beta-D-fructofuranoside  (intracellular)
   Genes: MetaCyc_GHEN_474_MONOMER